AGORA2 Escherichia coli PA5: Exchange/demand reaction
Organism: Escherichia coli PA5
570 reactions and 105 genes.

1. Demand for ATP, Cytosolic
   ATP + H2O → ADP + H+ + phosphate  (cytosol)

2. DNA replication
   → DNA replication  (cytosol)
   Genes: unknown gene and (ECPA5_RS28620 or ECPA5_RS24885 or ECPA5_RS01760) and unknown genes and ECPA5_RS21650 and ECPA5_RS09870 and ECPA5_RS06945 and ECPA5_RS16435 and ECPA5_RS03510 and ECPA5_RS22410 and ECPA5_RS18260 and ECPA5_RS03525 and ECPA5_RS02985 and ECPA5_RS10935 and ECPA5_RS07015 and ECPA5_RS02385 and ECPA5_RS06800 and unknown genes and ECPA5_RS23840 and ECPA5_RS03515

3. Protein biosynthesis
   → Protein biosynthesis  (cytosol)
   Genes: ECPA5_RS02145 and ECPA5_RS24600 and ECPA5_RS05630 and ECPA5_RS05715 and ECPA5_RS04345 and ECPA5_RS05650 and ECPA5_RS23915 and ECPA5_RS05625 and ECPA5_RS09420 and ECPA5_RS06215 and ECPA5_RS05685 and ECPA5_RS0125085 and unknown gene and ECPA5_RS21640 and ECPA5_RS00790 and ECPA5_RS0127870 and ECPA5_RS04340 and ECPA5_RS01040 and ECPA5_RS05740 and ECPA5_RS06025 and ECPA5_RS02150 and ECPA5_RS14085 and ECPA5_RS14470 and ECPA5_RS09920 and ECPA5_RS05635 and ECPA5_RS05645 and ECPA5_RS04010 and ECPA5_RS03505 and ECPA5_RS05755 and ECPA5_RS05665 and ECPA5_RS05700 and ECPA5_RS05690 and ECPA5_RS20135 and ECPA5_RS05640 and ECPA5_RS08995 and ECPA5_RS05720 and (ECPA5_RS23360 or ECPA5_RS05730) and ECPA5_RS06320 and ECPA5_RS08980 and ECPA5_RS06805 and ECPA5_RS05590 and ECPA5_RS05710 and ECPA5_RS22115 and unknown gene and ECPA5_RS14075 and ECPA5_RS05745 and ECPA5_RS08660 and ECPA5_RS14080 and ECPA5_RS05420 and ECPA5_RS06220 and ECPA5_RS05670 and ECPA5_RS13325 and (ECPA5_RS02380 or ECPA5_RS18995 or ECPA5_RS23355) and (ECPA5_RS01400 or ECPA5_RS07670) and ECPA5_RS05655 and ECPA5_RS18310 and ECPA5_RS13275 and ECPA5_RS23820 and ECPA5_RS05585 and ECPA5_RS01050 and ECPA5_RS05695 and ECPA5_RS05735 and ECPA5_RS14090 and ECPA5_RS05680 and ECPA5_RS02140 and unknown gene and ECPA5_RS11640 and ECPA5_RS14095 and ECPA5_RS19960 and ECPA5_RS05675 and unknown gene and ECPA5_RS04015 and ECPA5_RS06020 and ECPA5_RS05705 and ECPA5_RS01045 and ECPA5_RS05785 and ECPA5_RS05660

4. RNA transcription
   → RNA transcription  (cytosol)
   Genes: ECPA5_RS05750 and ECPA5_RS02130 and ECPA5_RS06850 and ECPA5_RS06795 and unknown gene and ECPA5_RS02135 and ECPA5_RS09150 and ECPA5_RS06300 and unknown gene and ECPA5_RS10475 and ECPA5_RS08990 and ECPA5_RS03500 and unknown gene

Boundary reactions, cytosol, leaves the system: 4-Hydroxy-benzyl alcohol; 5-deoxyribose; 5-Methylthio-D-ribose; S-Adenosyl-4-methylthio-2-oxobutanoate; glycolaldehyde; Hydroquinone; Sodium; Biotin; 5-Deoxyadenosine; glycine betaine; KDO(2)-lipid IV(A) with laurate; [ThiS protein].

Boundary reactions, cytosol, both ways: 4,5-dihydroxy-2,3-pentanedione; Produced biomass; Peptidoglycan polymer (n-1 subunits); 5,6-Dimethylbenzimidazole; Sulfur; Thiocarboxy-[ThiS protein].

Boundary reactions, extracellular space, both ways: 1,5-Diaminopentane; 1-hydroxy S-ibuprofen; 1-hydroxy S-ibuprofen-glucuronide; 1-OH-midazolam-glucuronide; 1-OH-midazolam; 2-Dehydro-3-deoxy-D-gluconate; 2-Demethylmenaquinone 8; 2-hydroxy-atorvastatin-acid / ortho-hydroxy-atorvastatin acid; 2-hydroxy-atorvastatin-acyl-glucuronide; 2-hydroxy-atorvastatin-lactone / ortho-hydroxy-atorvastatin lactone; 2-hydroxy-atorvastatin-lactone-glucuronide; 2-hydroxy-S-ibuprofen; 2-hydroxy S-ibuprofen-glucuronide; 2-Oxobutanoate; 2-Hydroxycarbamazepine; 2-Hydroxy Carbamazepine Glucuronide; 2-Hydroxymetronidazole; 2-Hydroxymetronidazole Glucuronide; L-dopa; 3-hydroxy S-ibuprofen; 3-hydroxy S-ibuprofen-glucuronide; 3-methoxy-acetaminophen; 3-Hydroxycarbamazepine; 3-Hydroxy Carbamazepine Glucuronide; 3-Hydroxydesloratadine; 3-Hydroxydesloratadine Glucuronide; 3-Hydroxy N-Desethylamiodarone (3-Hydroxy_MDEA) (M8); 3-Hydroxy N-Desethylamiodarone Glucuronide (3-Hydroxy_MDEA_Glc) (M15); 3-Hydroxymorphinan; 3-Hydroxymorphinan O-Glucuronide; 4-Aminobutanoate; 4-Aminobenzoate; 4-Dehydroxytempol; 4-Dehydroxytempol 1-O-Glucuronide; 4-OH-midazolam-glucuronide; 4-Hydroxydiclofenac; 4-Hydroxydiclofenac Glucuronide; 4-Hydroxybenzyl Ketoprofen; 4-Hydroxybenzyl Ketoprofen Glucuronide; 4-Hydroxy Levamisole (M1); 4-Hydroxy Levamisole Glucuronide; 4-Hydroxymethamphetamine; 4-Hydroxymethamphetamine Glucuronide; 4-Hydroxypropanolol; 4-Hydroxypropranolol Glucuronide; 4-Hydroxytriazolam; 4-Hydroxy Triazolam Glucuronide; 4-Hydroxyvoriconazole; 4-Hydroxyvoriconazole Glucuronide; 4-OH-midazolam; 5-Aminosalicylic Acid (Mesalamine); 5-Fluorouracil; 5-Methyltetrahydrofolate; 5-Hydroxy-Sulfapyridine; 5-Hydroxy-Sulfapyridine-O-Glucuronide; 5-hydroxy-fluvastatin; 5-hydroxy-fluvastatin-glucuronide; 6-beta-OH-gliclazide; 6-beta-OH-gliclazide-glucuronide; 6-hydroxy-fluvastatin; 6-hydroxy-fluvastatin-glucuronide; 7-Aminoclonazepam; 7-beta-OH-gliclazide; 7-beta-OH-gliclazide-glucuronide; 7-Dehydrochenodeoxycholate; 3alpha,12alpha-Dihydroxy-7-oxo-5beta-cholanate; 7-hydroxy-Efavirenz; 7-hydroxy-Efavirenz Glucuronide; 8,14-Dihydroxyefavirenz; 8,14-Dihydroxyefavirenz Glucuronide; 8-hydroxy-Efavirenz; 8-hydroxy-Efavirenz Glucuronide; chenodeoxycholate; L-cysteate(1-); N-Hydroxylated Phenacetin; N-Hydroxylated Phenacetin Glucuronide; R-6-Hydroxywarfarin; R-6-Hydroxywarfarin Glucuronate; R-7-Hydroxywarfarin; R-7-Hydroxy Warfarin Glucuronate; R-8-Hydroxywarfarin; R-8-Hydroxywarfarin Glucuronate; S-4-Hydroxywarfarin; S-4-Hydroxywarfarin Glucuronate; S-6-Hydroxywarfarin; S-6-Hydroxywarfarin Glucuronate; Acetate; N-Acetyl-5-Aminosalicylic Acid; Acetyl 4-Aminobenzoylglycine; Acetyl 4-Aminobenzoylglycine Glucuronide; Acetaldehyde; N-acetyl-D-glucosamine; N-Acetylisoniazid; acetaminophen/ paracetamol; Acetaminophen Glucuronide; Acetaminophen glucuronide; Adenosine; Adenosylcobalamin; 2-Oxoglutarate; D-alanine; L-alanine; L-alanyl-L-aspartate; L-alanyl-L-glutamine; L-alanyl-L-glutamate; L-alanylglycine; L-alanyl-L-histidine; L-alanyl-L-leucine; L-alanyl-L-threonine; Allantoin; 4-Hydroxyalprazolam; 4-Hydroxyalprazolam Glucuronide; Alpha-Hydroxyalprazolam; Alpha-Hydroxyalprazolam Glucuronide; Desmethylalfentanil (AM14); Desmethylalfentanil Glucuronide (AM14 Glucuronide); AM1c (cyclosporine); AM1c-glucuronide (cyclosporine); N-(4-Hydroxyphenyl)Propanamide (AM5); N-(4-Hydroxyphenyl)Propanamide Glucuronide (AM5 Glucuronide); Desmethylnoralfentanil (AM6); Desmethylnoralfentanil Glucuronide (AM6 Glucuronide); Amiodarone; Carboxylamiodarone (M12); Carboxylamiodarone Glucuronide (M19); Amiodarone Glucuronide (M16); 4-Aminobenzoylglycine; 4-Aminobenzoylglycine Glucuronide; Oxidation Product Of M3 M6; Amantadine M6 Glucuronide; 7-Amino Nitrozepam; L-arabinose; Arbutin; L-arginine; L-asparagine; arsenite; arsenate; L-aspartate; atorvastatin-acid; atorvastatin-acyl-glucuronide / G2; atorvastatin-ether-glucuronide -G1; atorvastatin-lactone; atorvastatin-lactone-ether-glucuronide / G3; (Bis-(P-Hydroxyphenyl)-Pyridyl-2-Methane; Bis-(P-Hydroxy-Phenyl)-Pyridyl-2-Methane Glucuronide; BILR 355; BILR M10; BILR M12; BILR M14; BILR M15; BILR M16.

Boundary reactions, extracellular space, both ways: BILR M7; Bosentan; Bosentan Glucuronide; Biotin; butanesulfonate; benzoate; Benzoic Acid Glucuronide; Benzamide; calcium(2+); S-carboxy ibuprofen; S-carboxy ibuprofen glucuronide; Cob(I)alamin; Cob(II)alamin; Carbamazepine; Carbamazepine Glucuronide; Cadmium; CD6168; CD6168 Glucuronide; L-cysteinylglycine; Chloramphenicol; Chloramphenicol 3-Glucuronide; Choline; Cholate; Citrate; Chloride; Celecoxib; Carboxycelecoxib; Carboxycelecoxib Glucuronide; Celecoxib Glucuronide; Clopidogrel Carboxylic Acid; Clopidogrel Acyl-Beta-D-Glucuronide; Carbon dioxide; Co2+; L-Carnitine; cerivastatin-M1; cerivastatin-M23; cytosine; crotonobetaine; Cu2+; cerivastatin-M1-glucuronide; cerivastatin-M23-glucuronide; Cyanate; Cytidine; Clonazepam; Deaminated Amiodarone (M5); Deaminated Amiodarone Glucuronide (M14); 2-deoxyadenosine; Diclofenac; Diclofenac Acyl Glucuronide; Deoxycytidine; Di-N-Desethylamiodarone (DDEA); Di-N-Desethylamiodarone Glucuronide Conjugate (DDEA_Glc); Desmethylastemizole; Desmethylastemozole Glucuronide; Gemcitabine; 2,2-Difluorodeoxyuridine; Deoxyguanosine; 2,3-dihydroxicinnamic acid; 3-(2,3-Dihydroxyphenyl)propanoate; Digoxin; Digoxin 16-Glucuronide; Deoxyinosine; Deleobuvir; Deleobuvir Glucuronide; Dimethylamine; Dimethyl sulfide; Dimethyl sulfoxide; 5-O-Desmethyl Donepezil; 6-O-Desmethyldonepezil; Donepezil Metabolite M11; Donepezil Metabolite M12; Donepezil Metabolite M13; Donepezil Metabolite M14; Donepezil Metabolite M9; Etravarine Dihydroxylated (M4, M5, M6); Etravarine Dihydroxylated Glucuronide; Dihydroxyvoriconazole; Dihydroxyvoriconazole Glucuronide; Dopamine; 2-deoxy-D-ribose; Deoxyuridine; Dextrorphan; Dextrorphan O-Glucuronide; Efavirenz; Efavirenz Glucuronide; Eltrombopag; Eltrombopag Glucuronide (M2); Eltrombopag M3 (Glucuronide Conjugate); Eltrombopag M4 (Glucuronide Conjugate); Estradiol c; 17beta-estradiol 3-glucosiduronic acid; Estriol c; 16-Glucuronide-estriol; Estrone cytosol; estrone 3-glucosiduronic acid; Ethanolamine; ethanesulfonate; Ethanol; Ezetimibe; Ezetimibe Glucuronide; formaldehyde; 5-Fluorocytosine; Fe2+; Fe3+; Ferrichrome; Folate; Formate; D-Fructose; D-Fructuronate; L-Fucose 1-phosphate; Fumarate; fluvastatin; fluvstatin-glucuronide; des-isopropyl-dihydro-fluvastatin-tetranor; des-isopropyl-dihydro-fluvastatin-tetranor-glucuronide; D-Glucose 6-phosphate; D-Galactose; D-Galactarate; D-Galactonate; galactitol; D-Galacturonate; D-Glucosamine; gamma-butyrobetaine; glucuronide-conjugate of 3-methoxy-acetaminophen; D-glucose; D-gluconate; D-glucarate(2-); D-glucuronate; L-glutamine; Galantamine; Galantamine Glucuronide; L-glutamate; Glycine; Glycyl-L-asparagine; Glycyl-L-aspartate; glycine betaine; Glycerol; Glycerol 3-phosphate; Gly-Cys; Glycyl-L-glutamine; Glycyl-L-glutamate; Glycylleucine; Glycyl-L-methionine; Glycylphenylalanine; Glycylproline; Glycyl-L-tyrosine; Gemfibrozil; Gemfibrozil 1-O-Beta-Glucuronide; Gemfibrozil M1 (4-Ring Hydroxylated Metabolite); Gemfibrozil M2 (Benzyl Alcohol Metabolite).

Boundary reactions, extracellular space, both ways: Gemfibrozil M3 (Benzoic Acid Metabolite); M3 Glucuronide; M2 Glucuronide; M1 Glucuronide; Guanosine; glucuronide-thiomethyl-acetaminophen conjugate; proton; Hydrogen; Water; Hexadecanoate (n-C16:0); hexanesulfonate; Hg2+; L-histidine; Hesperetin; Hesperetin 3,7-Diglucuronide; Hesperetin 3-O-Glucuronide (Aglycone Of Hesperidin); Hesperetin 3-O-Sulfate; Hesperetin 3-O-Glucuronide 7-Sulfate; Hesperetin 7-O-Glucuronide (Aglycone Of Hesperidin); Hesperetin 7-O-Sulfate; Hesperetin 7-O-Glucuronide 3-Sulfate; Hypoxanthine; ibuprofen-S; ibuprofen acyl glucuronide; L-Idonate; L-isoleucine; Indomethacin; Indomethacin Glucuronide; indole-3-acetate; Indole; Inosine; Indinavir; Indanyl Glucuronide M1; Isethionic acid; Isoniazid; Isosorbide 5-Mononitrate; Isosorbide 5-Mononitrate 2-Beta-D-Glucuronide; potassium; Ketoprofen (2-(3-Benzoylphenyl)Propionic Acid); Ketoprofen Glucuronide; D-lactate; L-lactate; Lactulose; Lactose; L-leucine; Losartan-E3174/ losartan-M6; Losartan; Losartan-N1-glucuronide; Losartan-M4 (glucuronide derivative); Losartan-N2-glucuronide / Losartan-M7; L-lysine; L-malate; Maltose; Maltohexaose; maltotriose; D-Mannose; D-Mannose 6-phosphate; mannotriose (beta-1,4); Midazolam; Midazolam Glucuronide; Midazolam-Glucuronide; Melibiose; methanol; D-Methionine; L-methionine; L-methionyl-L-alanine; L-methionine-R-sulfoxide; L-Methionine Sulfoxide; magnesium; Misonidazole; Misonidazole Glucuronide; Mn2+; D-Mannitol; 3-(n-Morpholino)Propanesulfonic Acid; Menaquinone 7; Menaquinone 8; Morphine; Morphine 3-Glucuronide; Morphine 6-Glucuronide; methanesulfonate; Metronidazole; Metronidazole Beta-D-Glucuronide; Sodium; Nicotinate; Nicotinamide; Nitrosochloramphenicol; Ammonium; NMN; Nitrite; Nitrate; Nisoldipine (M5); Nisoldipine (M5) Glucuronide; Norverapamil; Norverapamil Glucuronide; Nitrazepam, Benzalin, Neozepam; O2; octadecanoate (n-C18:0); O-Desmethylepigalantamine; O-Desmethylepigalantamine Glucuronide; O-Desmethylgalantamine; O-Desmethylgalantamine Glucuronide; Etravarine Monohydroxylated (M1, M2, M3); Etravarine Monohydroxylated Glucuronide (M7); P-Hydroxyphenobarbital; Phenobarbital O-Glucuronide; Ornithine; phenylacetate; Lead; p-Cresol; L-phenylalanine; Protoheme; p-hydroxyphenylpropionic acid; 3-(3-Hydroxyphenyl)Propionate Glucuronide; Phenacetin Glucuronide; hydrogenphosphate; Pimelate; (R)-Pantothenate; Propionate; Diphosphate; Phenylpropanoate; L-proline; Probenecid; Probenecid Acyl Beta-D-Glucuronide; Prontosil; Prontosil Glucuronide; Propranolol; Propranolol Glucuronide; Paroxetine Mi; Paroxetine Mii; Paroxetine Mii Glucuronide; Paroxetine Mi Glucuronide; Putrescine; pitavastatin; pitavastatin-glucuronide; pravastatin; pravastatin glucuronide; Pyridoxamine; Pyridoxal; Pyridoxine; Ubiquinone-8; R406; Lactam N-Glucuronide Of R406; R529; Glucuronide R529; R788 (Fostamatinib); Regorafenib; regorafenib-N-ß-glucuronide; Repaglinide; Repaglinide Acyl-Beta-D-Glucuronide; D-ribose.

Boundary reactions, extracellular space, both ways: Riboflavin; SKF 104557 (N-Despropyl Ropinirole); SKF 104557 Carbamyl Glucuronide; SKF 96990; SKF 96990 Glucuronide; Hydroxy Ropinirole; SKF 89124 Glucuronide; rosuvastatin; rosuvastatin-glucuronide; Salicin; Sb-611855 (Intermediate Of M3); Sb_Y (Intermediate Of M4); D-glucitol; SCH 488128; SCH 57871; SCH 57871 Glucuronide; selenate; selenite; D-serine; L-serine; Nw 1689 (N-Dealkylated Safinamide); Nw 1689 Acyl Glucuronide; Sulfathiazole; Sulfathiazole Glucuronide; Siroheme; simvastatin-acyl-glucuronide; 2-Sulfamoylacetylphenol; 2-Sulfamoylacetylphenol Glucuronide; simvastatin dihydroxy acid form; SN-38; SN38 glucuronide; sulfate; Spermidine; Sulfinpyrazone; Sulfinpyrazone Glucuronide; Sulfinpyrazone Sulfone; Sulfinpyrazone Sulfone Glucuronide; Sitagliptin; Sitagliptin M3 (Ether Glucuronide Conjugate Of A Hydroxylated Derivative); Sitagliptin M4 (N-Carbomyl Glucuronide Conjugate); Succinate; Sucrose; sulfoacetate; D-Tagaturonate; N-(2-Methyl-3-Chlorophenyl)-Anthranilic Acid; Taurine; Troglitazone; Troglitazone Glucuronide; 5,6,7,8-Tetrahydrofolate; Thiamin; L-threonine; thiomethyl-sulphoxide-conjugate-acetaminophen; Thymidine; Tolfenamic Acid; Tolfenamic Acid 1A; Tolfenamic Acid 1B; Tolfenamic Acid 1X; Tolfenamic Acid 2; Tolfenamic Acid 2A; Tolfenamic Acid 3; Tolfenamic Acid 4; N-(2-Hydroxymethyl-3-Chlorophenyl)-Anthranilic Acid; N-(2-Hydroxymethyl-3-Chloro-4-Hydroxyphenyl)-Anthranilic Acid; N-(2-Formyl-3-Chlorophenyl) Anthranilic Acid; N-(2-Methyl-3- Chloro-4-Hydroxyphenyl)-Anthranilic Acid; Tolfenamic Acid M4A; N-(2-Methyl-3-Chloro-5-Hydroxyphenyl)-Anthranilic Acid; Tolfenamic Acid M5A; Tolfenamic Acid M5B; N-(2-Carboxy-3-Chlorophenyl)-Anthranilic Acid; N-(2-Methyl-3-Chloro-4-Metoxyphenyl)-Anthranilic Acid; Telmisartan; Telmisartan Glucuronide; trimethylamine; thiomethyl-conjugate-acetaminophen; Trimethylamine N-oxide; Tolcapone; Tolcapone N-Acetyl Amino Metabolite; Tolcapone N-Acetyl Amino Glucuronide; Tolcapone Amine Derivative; Tolcapone Amine Glucuronide; Tolcapone 3-Beta-D-Glucuronide; Tempol 1-O-Glucuronide And 4-O-Glucoside; Tempol 4-O-Glucoside; Tempol 4-O-Glucuronide; Tempol Hydroxylamine; Trehalose; L-tryptophan; thiomethyl-sulphoxide-acetaminophen-glucuronide; thiosulfate(2-); tetradecanoate (n-C14:0); L-tyrosine; uracil; Uridine; L-valine; Xanthine; aldehydo-D-xylose; Zinc.